iCR744 (opencobra/m_model_collection): genome-scale metabolic model of an organism or community that the file does not name
File iCR744.xml in the GitHub repository opencobra/m_model_collection.

The model has 832 reactions, 790 metabolites and 744 genes. Metabolites by compartment: cytoplasm 721, extracellular 69.
The model file names no subsystems; reactions are grouped by the subsystem or pathway that their identifiers have in BiGG, VMH, KEGG or MetaCyc, so a group may be only a fragment of its pathway.

Subsystems (reactions, genes):
- Reactions with no subsystem: 118, 121
- Cofactor and Prosthetic Group Biosynthesis: 87, 69
- Transport: 68, 133
- Exchange/demand reaction: 47, 0
- Nucleotide Salvage Pathway: 45, 21
- Membrane Lipid Metabolism: 41, 33
- Alternate Carbon Metabolism: 40, 36
- Cell Envelope Biosynthesis: 30, 29
- Arginine and proline metabolism: 24, 21
- Exchange and demand reactions: 22, 0
- tRNA charging: 20, 21
- Purine and Pyrimidine Biosynthesis: 20, 18
- Valine, leucine, and isoleucine metabolism: 18, 21
- Lipopolysaccharide Biosynthesis / Recycling: 17, 15
- Glycolysis / Gluconeogenesis: 16, 20
- Threonine and Lysine Metabolism: 15, 16
- Tyrosine, Tryptophan, and Phenylalanine Metabolism: 13, 15
- Histidine metabolism: 10, 13
- Oxidative Phosphorylation: 10, 36
- Aromatic Compound degradation: 9, 9
- Citric Acid Cycle: 9, 16
- Folate Metabolism: 8, 9
- Transport, extracellular: 8, 3
- Methionine Metabolism: 7, 5
- Alanine and Aspartate Metabolism: 6, 9
- Pyruvate metabolism: 6, 7
- Vitamins and Cofactor Biosynthesis: 6, 4
- Cysteine Metabolism: 5, 6
- Amino acids and related molecules: 5, 6
- Anaplerotic Reactions: 5, 6
- Pentose phosphate pathway: 5, 4
- Nitrogen metabolism: 4, 4
- Glycine and Serine Metabolism: 4, 7
- Fatty Acid Degradation: 4, 6
- Fatty acid activation: 4, 5
- Glycine, serine, alanine, and threonine metabolism: 3, 4
- Carbohydrates and related molecules: 3, 2
- Glyoxylate Metabolism: 3, 1
- Glutamate metabolism: 3, 4
- Lipids: 3, 8
- Inorganic Ion Transport and Metabolism: 3, 2
- Amino Acid Metabolism: 2, 2
- Propanoate metabolism: 2, 3
- Butanoate metabolism: 2, 2
- Glycerophospholipid metabolism: 2, 2
- Central Metabolism: 2, 2
- Glutathione metabolism: 2, 2
- Glyoxylate and dicarboxylate metabolism: 2, 2
- Methylglyoxal Metabolism: 2, 2
- Pyrimidine catabolism: 2, 2
- Purine synthesis: 2, 2
- Nucleotide interconversion: 2, 1
- ATP-driven transport: 2, 6
- Valine, leucine and isoleucine degradation: 2, 2
- Galactose metabolism: 1, 1
- Cell wall: 1, 1
- Methionine and cysteine metabolism: 1, 1
- Phenylalanine, tyrosine and tryptophan biosynthesis: 1, 1
- Urea cycle/amino group metabolism: 1, 1
- 1 2 Propanediol Catabolism: 1, 1
- Inositol Metabolism: 1, 1
- Pentose and glucuronate interconversions: 1, 1
- Fructose and mannose metabolism: 1, 1
- Peptidoglycan Metabolism: 1, 0
- Methane metabolism: 1, 2
- Biotin metabolism: 1, 1
- Tetrahydramethanopterin Biosynthesis: 1, 1
- Heme synthesis: 1, 1
- Vitamin B6 metabolism: 1, 1
- Folate biosynthesis: 1, 1
- Peptidoglycan biosynthesis: 1, 1
- Aminosugar metabolism: 1, 1
- Terpenoid backbone biosynthesis: 1, 2
- Purine catabolism: 1, 1
- Purine metabolism (De novo): 1, 2
- Aromatic Compounds Degradation, Nicotinic acid pathway: 1, 1
- Phosphate and sulfur: 1, 2
- Sulfur metabolism: 1, 2
- Respiration: 1, 8
- Metal Respiration: 1, 0
- Biomass and maintenance functions: 1, 0
- Selenoamino acid metabolism: 1, 1
- Porphyrin and chlorophyll metabolism: 1, 1
- Riboflavin metabolism: 1, 1
- Polyprenyl Metabolism: 1, 1
- CoA Catabolism: 1, 1

Biomass reaction R.ferrireducens Biomass Equation: 0.00034 4hba + 0.003 udpg + 0.00908 lps_EC + 0.00069 fad + 0.005088 protein_Eco + 59.81 atp + 0.000345 coa + 0.1598 glycogen + 3.4e-05 hemeO + 0.00713 spmd + 59.81 h2o + 0.00034 thmpp + 0.00102 hmfurn + 0.00256 plipid_Eco + 0.00104 dna_Eco + 0.03527 ptrc + 0.0017 nadph + 0.05 thf + 0.0022 nadh + 0.006566 rna_Eco + 0.02614 peptido_EC + 0.00034 ubq8h2 + 3.4e-05 pydx5p => 59.81 pi + 59.81 h + 59.81 adp